Pathway: Nitrogen cycle - Halobacillus amylolyticus
KEGG pathway hamy01310
Organism: Halobacillus amylolyticus (Prokaryotes > Bacteria > Bacilli > Halobacillus)
Derived from the reference map by orthology, which does not show that the pathway is active here.
Class: Pathway map

[Assimilatory nitrate reduction, nitrate => ammonia (module M00531, complete in this genome)]
(1) Nitrate => Nitrite. Nitrite + Acceptor + H2O <=> Nitrate + Reduced acceptor (R00798, EC 1.7.99.-). Catalysed by assimilatory nitrate reductase catalytic subunit: MUO15_00915.
(2) Nitrite => Ammonia. Ammonia + 3 NAD+ + 2 H2O <=> Nitrite + 3 NADH + 3 H+ (R00787, EC 1.7.1.4). Catalysed by nitrite reductase [NAD(P)H] small subunit: nirD (MUO15_00925); nitrite reductase [NAD(P)H] large subunit: nirB (MUO15_00905), nirB (MUO15_00920). Alternatively: Ammonia + 3 NADP+ + 2 H2O <=> Nitrite + 3 NADPH + 3 H+ (R00789, EC 1.7.1.4). Catalysed by nitrite reductase [NAD(P)H] small subunit: nirD; nitrite reductase [NAD(P)H] large subunit: nirB.

[Modules complete in this genome]
Assimilatory nitrate reduction, nitrate => ammonia (M00531)
